A KEGG organism pathway
Organism: Chlamydia trachomatis L2b/Ams5 (Prokaryotes > Bacteria > Chlamydiota > Chlamydia)
The steps and any description are KEGG's general ones. This genome's genes are matched to them by orthology.

Genes
L2BAMS5_00321: DNA-directed RNA polymerase subunit beta [K03043; EC 2.7.7.6]
L2BAMS5_00320: DNA-directed RNA polymerase subunit beta' [K03046; EC 2.7.7.6]
L2BAMS5_00534: DNA-directed RNA polymerase subunit alpha [K03040; EC 2.7.7.6]

Name of this pathway: RNA polymerase - Chlamydia trachomatis L2b/Ams5
KEGG pathway ctlz03020
Class: Genetic Information Processing > Transcription
